Membrane Lipid Metabolism in an organism or community that the file does not name
Subsystem of lane122s000535_bin.1.p (franciscozorrilla/soil_auxo), a genome-scale metabolic model of an organism or community that the file does not name. It holds 54 reactions and 12 genes.
The model file names no subsystems; reactions are grouped by the subsystem or pathway that their identifiers have in BiGG, VMH, KEGG or MetaCyc, so a group may be only a fragment of its pathway.

1. Acyl-CoA dehydrogenase (octadecanoyl-CoA)
   FAD + Stearoyl-CoA (n-C18:0CoA) <-> FADH2 + Trans-Octadec-2-enoyl-CoA  (cytosol)
   Genes: NODE_3_length_388158_cov_155_251432_119 or NODE_3_length_388158_cov_155_251432_242 or NODE_4_length_322601_cov_160_998493_6

2. 3-cis-2-trans-enoyl-CoA isomerase, EC 5.3.3.8
   Octadecenoyl-CoA (n-C18:1CoA) <-> Trans-Octadec-2-enoyl-CoA  (cytosol)
   Genes: NODE_3_length_388158_cov_155_251432_311 or NODE_7_length_242333_cov_144_226550_64 or NODE_8_length_232305_cov_147_922064_55

3. 3-hydroxyacyl-CoA dehydratase (3-hydroxyoctadecanoyl-CoA), EC 4.2.1.134, 4.2.1.17
   (S)-3-Hydroxyoctadecanoyl-CoA <-> H2O + Trans-Octadec-2-enoyl-CoA  (cytosol)
   Genes: NODE_2_length_433707_cov_141_771905_331 or NODE_3_length_388158_cov_155_251432_311 or NODE_7_length_242333_cov_144_226550_64 or NODE_8_length_232305_cov_147_922064_55

4. 3-cis-2-trans-enoyl-CoA isomerase, EC 5.3.3.8
   Tetradecenoyl-CoA (n-C14:1CoA) <-> Trans-Tetradec-2-enoyl-CoA  (cytosol)
   Genes: NODE_3_length_388158_cov_155_251432_311 or NODE_7_length_242333_cov_144_226550_64 or NODE_8_length_232305_cov_147_922064_55

5. Acyl-CoA dehydrogenase (tetradecanoyl-CoA), EC 1.3.3.6, 1.3.8.7, 1.3.8.8, 1.3.8.9, 1.3.99.-, 1.3.99.3
   FAD + Tetradecanoyl-CoA (n-C14:0CoA) <-> FADH2 + Trans-Tetradec-2-enoyl-CoA  (cytosol)
   Genes: NODE_3_length_388158_cov_155_251432_119 or NODE_3_length_388158_cov_155_251432_242 or NODE_4_length_322601_cov_160_998493_6

6. 3-hydroxyacyl-CoA dehydratase (3-hydroxytetradecanoyl-CoA), EC 4.2.1.17, 4.2.1.74
   (S)-3-Hydroxytetradecanoyl-CoA <-> H2O + Trans-Tetradec-2-enoyl-CoA  (cytosol)
   Genes: NODE_2_length_433707_cov_141_771905_331 or NODE_3_length_388158_cov_155_251432_311 or NODE_7_length_242333_cov_144_226550_64 or NODE_8_length_232305_cov_147_922064_55

7. 3-cis-2-trans-enoyl-CoA isomerase, EC 5.3.3.8
   Hexadecenoyl-CoA (n-C16:1CoA) <-> Trans-Hexadec-2-enoyl-CoA  (cytosol)
   Genes: NODE_3_length_388158_cov_155_251432_311 or NODE_7_length_242333_cov_144_226550_64 or NODE_8_length_232305_cov_147_922064_55

8. Acyl-CoA dehydrogenase (hexadecanoyl-CoA), EC 1.3.3.6, 1.3.8.7, 1.3.8.8, 1.3.8.9, 1.3.99.-, 1.3.99.3
   FAD + Palmitoyl-CoA (n-C16:0CoA) <-> FADH2 + Trans-Hexadec-2-enoyl-CoA  (cytosol)
   Genes: NODE_3_length_388158_cov_155_251432_119 or NODE_3_length_388158_cov_155_251432_242 or NODE_4_length_322601_cov_160_998493_6

9. 3-hydroxyacyl-CoA dehydratase (3-hydroxyhexadecanoyl-CoA), EC 4.2.1.17, 4.2.1.74
   (S)-3-Hydroxyhexadecanoyl-CoA <-> H2O + Trans-Hexadec-2-enoyl-CoA  (cytosol)
   Genes: NODE_2_length_433707_cov_141_771905_331 or NODE_3_length_388158_cov_155_251432_311 or NODE_7_length_242333_cov_144_226550_64 or NODE_8_length_232305_cov_147_922064_55

10. 3-ketoacyl-CoA thiolase
   3-Oxododecanoyl-CoA + CoA -> Acetyl-CoA + Decanoyl-CoA (n-C10:0CoA)  (cytosol)
   Genes: NODE_1_length_442549_cov_146_536240_228

11. Acetyl-CoA C-acetyltransferase, EC 2.3.1.9
   2 Acetyl-CoA <-> Acetoacetyl-CoA + CoA  (cytosol)
   Genes: NODE_1_length_442549_cov_146_536240_228 or NODE_2_length_433707_cov_141_771905_121 or NODE_3_length_388158_cov_155_251432_312

12. 3-hydroxyacyl-CoA dehydrogenase (acetoacetyl-CoA), EC 1.1.1.35
   Acetoacetyl-CoA + H+ + NADH <-> (S)-3-Hydroxybutanoyl-CoA + NAD+  (cytosol)
   Genes: NODE_2_length_433707_cov_141_771905_331 or NODE_3_length_388158_cov_155_251432_310

13. 3-hydroxyacyl-CoA dehydratase (3-hydroxybutanoyl-CoA), EC 4.2.1.150, 4.2.1.17, 4.2.1.55
   (S)-3-Hydroxybutanoyl-CoA <-> Crotonoyl-CoA + H2O  (cytosol)
   Genes: NODE_2_length_433707_cov_141_771905_331 or NODE_3_length_388158_cov_155_251432_311 or NODE_7_length_242333_cov_144_226550_64 or NODE_8_length_232305_cov_147_922064_55

14. 3-hydroxyacyl-CoA dehydrogenase (acetoacetyl-CoA), EC 1.1.1.35
   (S)-3-Hydroxybutanoyl-CoA + NAD+ -> Acetoacetyl-CoA + H+ + NADH  (cytosol)
   Genes: NODE_2_length_433707_cov_141_771905_331

15. 3-ketoacyl-CoA thiolase, EC 2.3.1.9
   Acetoacetyl-CoA + CoA -> 2 Acetyl-CoA  (cytosol)
   Genes: NODE_1_length_442549_cov_146_536240_228

16. Acetyl-CoA C-acyltransferase (butanoyl-CoA) (r), EC 2.3.1.16, 2.3.1.9
   Acetyl-CoA + Butanoyl-CoA <-> 3-Oxohexanoyl-CoA + CoA  (cytosol)
   Genes: NODE_1_length_442549_cov_146_536240_228

17. 3-ketoacyl-CoA thiolase
   3-Oxohexanoyl-CoA + CoA -> Acetyl-CoA + Butanoyl-CoA  (cytosol)
   Genes: NODE_1_length_442549_cov_146_536240_228

18. Acetyl-CoA C-acyltransferase (hexanoyl-CoA) (r), EC 2.3.1.9
   Acetyl-CoA + Hexanoyl-CoA (n-C6:0CoA) <-> 3-Oxooctanoyl-CoA + CoA  (cytosol)
   Genes: NODE_1_length_442549_cov_146_536240_228

19. 3-ketoacyl-CoA thiolase
   3-Oxooctanoyl-CoA + CoA -> Acetyl-CoA + Hexanoyl-CoA (n-C6:0CoA)  (cytosol)
   Genes: NODE_1_length_442549_cov_146_536240_228

20. Acetyl-CoA C-acyltransferase (octanoyl-CoA) (r), EC 2.3.1.16, 2.3.1.9
   Acetyl-CoA + Octanoyl-CoA (n-C8:0CoA) <-> 3-Oxodecanoyl-CoA + CoA  (cytosol)
   Genes: NODE_1_length_442549_cov_146_536240_228

21. 3-ketoacyl-CoA thiolase
   3-Oxodecanoyl-CoA + CoA -> Acetyl-CoA + Octanoyl-CoA (n-C8:0CoA)  (cytosol)
   Genes: NODE_1_length_442549_cov_146_536240_228

22. Acetyl-CoA C-acyltransferase (decanoyl-CoA) (r), EC 2.3.1.9
   Acetyl-CoA + Decanoyl-CoA (n-C10:0CoA) <-> 3-Oxododecanoyl-CoA + CoA  (cytosol)
   Genes: NODE_1_length_442549_cov_146_536240_228

23. 3-hydroxyacyl-CoA dehydrogenase (3-oxododecanoyl-CoA), EC 1.1.1.211, 1.1.1.35
   3-Oxododecanoyl-CoA + H+ + NADH <-> (S)-3-Hydroxydodecanoyl-CoA + NAD+  (cytosol)
   Genes: NODE_2_length_433707_cov_141_771905_331 or NODE_3_length_388158_cov_155_251432_310

24. 3-hydroxyacyl-CoA dehydratase (3-hydroxydodecanoyl-CoA), EC 4.2.1.17, 4.2.1.74
   (S)-3-Hydroxydodecanoyl-CoA <-> Trans-Dodec-2-enoyl-CoA + H2O  (cytosol)
   Genes: NODE_2_length_433707_cov_141_771905_331 or NODE_3_length_388158_cov_155_251432_311 or NODE_7_length_242333_cov_144_226550_64 or NODE_8_length_232305_cov_147_922064_55

25. Acyl-CoA dehydrogenase (dodecanoyl-CoA), EC 1.3.3.6, 1.3.8.7, 1.3.8.8, 1.3.99.-, 1.3.99.3
   Dodecanoyl-CoA (n-C12:0CoA) + FAD <-> Trans-Dodec-2-enoyl-CoA + FADH2  (cytosol)
   Genes: NODE_3_length_388158_cov_155_251432_119 or NODE_3_length_388158_cov_155_251432_242 or NODE_4_length_322601_cov_160_998493_6

26. 3-hydroxyacyl-CoA dehydrogenase (3-oxododecanoyl-CoA), EC 1.1.1.211, 1.1.1.35
   (S)-3-Hydroxydodecanoyl-CoA + NAD+ -> 3-Oxododecanoyl-CoA + H+ + NADH  (cytosol)
   Genes: NODE_2_length_433707_cov_141_771905_331

27. Acetyl-CoA C-acyltransferase (dodecanoyl-CoA) (r), EC 2.3.1.16, 2.3.1.9
   Acetyl-CoA + Dodecanoyl-CoA (n-C12:0CoA) <-> 3-Oxotetradecanoyl-CoA + CoA  (cytosol)
   Genes: NODE_1_length_442549_cov_146_536240_228

28. 3-ketoacyl-CoA thiolase
   3-Oxotetradecanoyl-CoA + CoA -> Acetyl-CoA + Dodecanoyl-CoA (n-C12:0CoA)  (cytosol)
   Genes: NODE_1_length_442549_cov_146_536240_228

29. Acetyl-CoA C-acyltransferase (tetradecanoyl-CoA) (r), EC 2.3.1.155, 2.3.1.16, 2.3.1.9
   Acetyl-CoA + Tetradecanoyl-CoA (n-C14:0CoA) <-> 3-Oxohexadecanoyl-CoA + CoA  (cytosol)
   Genes: NODE_1_length_442549_cov_146_536240_228

30. 3-ketoacyl-CoA thiolase
   3-Oxohexadecanoyl-CoA + CoA -> Acetyl-CoA + Tetradecanoyl-CoA (n-C14:0CoA)  (cytosol)
   Genes: NODE_1_length_442549_cov_146_536240_228

31. Acetyl-CoA acyltransferase (hexadecanoyl-CoA), (r)
   3-Oxooctadecanoyl-CoA + CoA <-> Acetyl-CoA + Palmitoyl-CoA (n-C16:0CoA)  (cytosol)
   Genes: NODE_1_length_442549_cov_146_536240_228

32. Acetyl-CoA carboxylase, EC 6.4.1.2
   Acetyl-CoA + ATP + Bicarbonate -> ADP + H+ + Malonyl CoA + Phosphate  (cytosol)
   Genes: NODE_1_length_442549_cov_146_536240_290

33. Acetyl-CoA C-acyltransferase (3-oxovaleryl-CoA)
   Acetyl-CoA + Propanoyl-CoA <-> 3-Ocopentanoyl-CoA + CoA  (cytosol)
   Genes: NODE_1_length_442549_cov_146_536240_228

34. 3-hydroxyacyl-CoA dehydrogenase (3-hydroxyacyl-CoA dehydrogenase (3-oxovaleryl-CoA))
   3-Ocopentanoyl-CoA + H+ + NADH <-> 3-Hydroxypentoyl-CoA + NAD+  (cytosol)
   Genes: NODE_3_length_388158_cov_155_251432_310

35. 3-hydroxyacyl-CoA dehydratase (3-hydroxypentanoyl-CoA)
   3-Hydroxypentoyl-CoA <-> H2O + Pent-2-enoyl-CoA  (cytosol)
   Genes: NODE_3_length_388158_cov_155_251432_311 or NODE_7_length_242333_cov_144_226550_64 or NODE_8_length_232305_cov_147_922064_55

36. 3-hydroxyacyl-CoA dehydrogenase (3-oxohexadecanoyl-CoA), EC 1.1.1.211, 1.1.1.35
   3-Oxohexadecanoyl-CoA + H+ + NADH <-> (S)-3-Hydroxyhexadecanoyl-CoA + NAD+  (cytosol)
   Genes: NODE_2_length_433707_cov_141_771905_331 or NODE_3_length_388158_cov_155_251432_310

37. 3-hydroxyacyl-CoA dehydrogenase (3-oxohexadecanoyl-CoA), EC 1.1.1.211, 1.1.1.35
   (S)-3-Hydroxyhexadecanoyl-CoA + NAD+ -> 3-Oxohexadecanoyl-CoA + H+ + NADH  (cytosol)
   Genes: NODE_2_length_433707_cov_141_771905_331

38. 3-hydroxyacyl-CoA dehydrogenase (3-oxotetradecanoyl-CoA), EC 1.1.1.211, 1.1.1.35
   3-Oxotetradecanoyl-CoA + H+ + NADH <-> (S)-3-Hydroxytetradecanoyl-CoA + NAD+  (cytosol)
   Genes: NODE_2_length_433707_cov_141_771905_331 or NODE_3_length_388158_cov_155_251432_310

39. 3-hydroxyacyl-CoA dehydrogenase (3-oxotetradecanoyl-CoA), EC 1.1.1.211, 1.1.1.35
   (S)-3-Hydroxytetradecanoyl-CoA + NAD+ -> 3-Oxotetradecanoyl-CoA + H+ + NADH  (cytosol)
   Genes: NODE_2_length_433707_cov_141_771905_331

40. Acyl-CoA dehydrogenase (octanoyl-CoA), EC 1.3.3.6, 1.3.8.7, 1.3.8.8, 1.3.99.-, 1.3.99.3
   FAD + Octanoyl-CoA (n-C8:0CoA) <-> FADH2 + Trans-Oct-2-enoyl-CoA  (cytosol)
   Genes: NODE_3_length_388158_cov_155_251432_119 or NODE_3_length_388158_cov_155_251432_242 or NODE_4_length_322601_cov_160_998493_6

41. 3-hydroxyacyl-CoA dehydratase (3-hydroxyoctanoyl-CoA), EC 4.2.1.17, 4.2.1.74
   (S)-3-Hydroxyoctanoyl-CoA <-> H2O + Trans-Oct-2-enoyl-CoA  (cytosol)
   Genes: NODE_2_length_433707_cov_141_771905_331 or NODE_3_length_388158_cov_155_251432_311 or NODE_7_length_242333_cov_144_226550_64 or NODE_8_length_232305_cov_147_922064_55

42. 3-hydroxyacyl-CoA dehydrogenase (3-oxodecanoyl-CoA), EC 1.1.1.211, 1.1.1.35
   3-Oxodecanoyl-CoA + H+ + NADH <-> (S)-3-Hydroxydecanoyl-CoA + NAD+  (cytosol)
   Genes: NODE_2_length_433707_cov_141_771905_331 or NODE_3_length_388158_cov_155_251432_310

43. 3-hydroxyacyl-CoA dehydratase (3-hydroxydecanoyl-CoA), EC 4.2.1.17, 4.2.1.74
   (S)-3-Hydroxydecanoyl-CoA <-> Trans-Dec-2-enoyl-CoA + H2O  (cytosol)
   Genes: NODE_2_length_433707_cov_141_771905_331 or NODE_3_length_388158_cov_155_251432_311 or NODE_7_length_242333_cov_144_226550_64 or NODE_8_length_232305_cov_147_922064_55

44. Acyl-CoA dehydrogenase (decanoyl-CoA), EC 1.3.99.3
   Decanoyl-CoA (n-C10:0CoA) + FAD <-> Trans-Dec-2-enoyl-CoA + FADH2  (cytosol)
   Genes: NODE_3_length_388158_cov_155_251432_119 or NODE_3_length_388158_cov_155_251432_242 or NODE_4_length_322601_cov_160_998493_6

45. 3-hydroxyacyl-CoA dehydrogenase (3-oxodecanoyl-CoA), EC 1.1.1.211, 1.1.1.35
   (S)-3-Hydroxydecanoyl-CoA + NAD+ -> 3-Oxodecanoyl-CoA + H+ + NADH  (cytosol)
   Genes: NODE_2_length_433707_cov_141_771905_331

46. Acyl-CoA dehydrogenase (hexanoyl-CoA), EC 1.3.99.3
   FAD + Hexanoyl-CoA (n-C6:0CoA) <-> FADH2 + Trans-Hex-2-enoyl-CoA  (cytosol)
   Genes: NODE_3_length_388158_cov_155_251432_119 or NODE_3_length_388158_cov_155_251432_242 or NODE_4_length_322601_cov_160_998493_6

47. 3-hydroxyacyl-CoA dehydratase (3-hydroxyhexanoyl-CoA), EC 4.2.1.17, 4.2.1.74
   (S)-3-Hydroxyhexanoyl-CoA <-> H2O + Trans-Hex-2-enoyl-CoA  (cytosol)
   Genes: NODE_2_length_433707_cov_141_771905_331 or NODE_3_length_388158_cov_155_251432_311 or NODE_7_length_242333_cov_144_226550_64 or NODE_8_length_232305_cov_147_922064_55

48. 3-hydroxyacyl-CoA dehydrogenase (3-oxooctanoyl-CoA), EC 1.1.1.211, 1.1.1.35
   3-Oxooctanoyl-CoA + H+ + NADH <-> (S)-3-Hydroxyoctanoyl-CoA + NAD+  (cytosol)
   Genes: NODE_2_length_433707_cov_141_771905_331 or NODE_3_length_388158_cov_155_251432_310

49. 3-hydroxyacyl-CoA dehydrogenase (3-oxooctanoyl-CoA), EC 1.1.1.211, 1.1.1.35
   (S)-3-Hydroxyoctanoyl-CoA + NAD+ -> 3-Oxooctanoyl-CoA + H+ + NADH  (cytosol)
   Genes: NODE_2_length_433707_cov_141_771905_331

50. Acyl-CoA dehydrogenase (butanoyl-CoA), EC 1.3.3.6, 1.3.8.1, 1.3.8.7, 1.3.99.-, 1.3.99.3
   Butanoyl-CoA + FAD -> Crotonoyl-CoA + FADH2  (cytosol)
   Genes: NODE_3_length_388158_cov_155_251432_119 or NODE_3_length_388158_cov_155_251432_242 or NODE_4_length_322601_cov_160_998493_6

51. 3-hydroxyacyl-CoA dehydrogenase (3-oxohexanoyl-CoA), EC 1.1.1.211, 1.1.1.35
   3-Oxohexanoyl-CoA + H+ + NADH <-> (S)-3-Hydroxyhexanoyl-CoA + NAD+  (cytosol)
   Genes: NODE_2_length_433707_cov_141_771905_331 or NODE_3_length_388158_cov_155_251432_310

52. 3-hydroxyacyl-CoA dehydrogenase (3-oxohexanoyl-CoA), EC 1.1.1.211, 1.1.1.35
   (S)-3-Hydroxyhexanoyl-CoA + NAD+ -> 3-Oxohexanoyl-CoA + H+ + NADH  (cytosol)
   Genes: NODE_2_length_433707_cov_141_771905_331

53. 3-hydroxyacyl-CoA dehydrogenase (3-oxooctadecanoyl-CoA), peroxisomal, EC 1.1.1.35
   3-Oxooctadecanoyl-CoA + H+ + NADH <-> (S)-3-Hydroxyoctadecanoyl-CoA + NAD+  (cytosol)
   Genes: NODE_2_length_433707_cov_141_771905_331 or NODE_3_length_388158_cov_155_251432_310

54. 3-hydroxyacyl-CoA dehydrogenase (3-oxooctadecanoyl-CoA), EC 1.1.1.35
   (S)-3-Hydroxyoctadecanoyl-CoA + NAD+ -> 3-Oxooctadecanoyl-CoA + H+ + NADH  (cytosol)
   Genes: NODE_2_length_433707_cov_141_771905_331

Genes: NODE_1_length_442549_cov_146_536240_228, NODE_2_length_433707_cov_141_771905_121, NODE_3_length_388158_cov_155_251432_312, NODE_1_length_442549_cov_146_536240_290, NODE_3_length_388158_cov_155_251432_119, NODE_3_length_388158_cov_155_251432_242, NODE_4_length_322601_cov_160_998493_6, NODE_3_length_388158_cov_155_251432_311, NODE_7_length_242333_cov_144_226550_64, NODE_8_length_232305_cov_147_922064_55, NODE_2_length_433707_cov_141_771905_331, NODE_3_length_388158_cov_155_251432_310